One subsystem of EMBL GEMs Thermus scotoductus SA 01, a genome-scale metabolic model of Thermus scotoductus SA 01: 4 reactions and 2 genes.
The model file names no subsystems; reactions are grouped by the subsystem or pathway that their identifiers have in BiGG, VMH, KEGG or MetaCyc, so a group may be only a fragment of its pathway.

1. Dihydrodipicolinate reductase (NADH) reversible, EC 1.3.1.26
   2,3-Dihydrodipicolinate + H+ + NADH <-> NAD+ + 2,3,4,5-Tetrahydrodipicolinate  (cytosol)

2. L-2,3,4,5-tetrahydrodipicolinate N2-acetyltransferase, EC 2.3.1.89
   Acetyl-CoA + H2O + 2,3,4,5-Tetrahydrodipicolinate -> CoA + N-Acetyl-L-2-amino-6-oxopimelate  (cytosol)
   Genes: WP_015716223.1

3. E N-acetyl-L,L-diaminopimelate aminotransferase, EC 2.6.1.-
   L-Glutamate + N-Acetyl-L-2-amino-6-oxopimelate <-> 2-Oxoglutarate + N6-Acetyl-LL-2,6-diaminoheptanedioate  (cytosol)
   Genes: WP_015716277.1

4. N-acetyl-L,L-diaminopimelate deacetylase, EC 3.5.1.47
   H2O + N6-Acetyl-LL-2,6-diaminoheptanedioate <-> LL-2,6-Diaminoheptanedioate + Acetate  (cytosol)

Subsystem: Lysine biosynthesis